A KEGG organism pathway
Organism: Janthinobacterium sp. 17J80-10 (Prokaryotes > Bacteria > Betaproteobacteria > Janthinobacterium)
Projected from a reference pathway through KEGG orthologs, so not all of it need apply to this organism.

[Reaction sequence 1]
1. Pyruvate => (S)-2-Acetolactate. (S)-2-Acetolactate + CO2 <=> 2 Pyruvate (R00226, EC 2.2.1.6). Catalysed by acetolactate synthase I/II/III large subunit: EKL02_11280; acetolactate synthase I/III small subunit: ilvN (EKL02_11275).
2. (S)-2-Acetolactate <=> 3-Hydroxy-3-methyl-2-oxobutanoic acid (R05071, EC 1.1.1.86). Catalysed by ketol-acid reductoisomerase: ilvC (EKL02_11270).
3. 3-Hydroxy-3-methyl-2-oxobutanoic acid => (R)-2,3-Dihydroxy-3-methylbutanoate. (R)-2,3-Dihydroxy-3-methylbutanoate + NADP+ <=> 3-Hydroxy-3-methyl-2-oxobutanoic acid + NADPH + H+ (R04440, EC 1.1.1.86). Catalysed by ketol-acid reductoisomerase: ilvC.
  Alternative to steps 2-3: (S)-2-Acetolactate => (R)-2,3-Dihydroxy-3-methylbutanoate. (R)-2,3-Dihydroxy-3-methylbutanoate + NADP+ <=> (S)-2-Acetolactate + NADPH + H+ (R04439, EC 1.1.1.86). Catalysed by ketol-acid reductoisomerase: ilvC.
4. (R)-2,3-Dihydroxy-3-methylbutanoate => 3-Methyl-2-oxobutanoic acid. (R)-2,3-Dihydroxy-3-methylbutanoate <=> 3-Methyl-2-oxobutanoic acid + H2O (R04441, EC 4.2.1.9). Catalysed by dihydroxy-acid dehydratase: EKL02_04150.
5. 3-Methyl-2-oxobutanoic acid <=> L-Valine. L-Valine + 2-Oxoglutarate <=> 3-Methyl-2-oxobutanoic acid + L-Glutamate (R01214, EC 2.6.1.42). Catalysed by branched-chain amino acid aminotransferase: EKL02_05300.
6. New starting compound: 2-Oxobutanoate => (S)-2-Aceto-2-hydroxybutanoate. Pyruvate + 2-Oxobutanoate <=> (S)-2-Aceto-2-hydroxybutanoate + CO2 (R08648, EC 2.2.1.6). Catalysed by acetolactate synthase I/II/III large subunit: EKL02_11280; acetolactate synthase I/III small subunit: ilvN.
7. (S)-2-Aceto-2-hydroxybutanoate <=> (R)-3-Hydroxy-3-methyl-2-oxopentanoate (R05069, EC 1.1.1.86). Catalysed by ketol-acid reductoisomerase: ilvC.
8. (R)-3-Hydroxy-3-methyl-2-oxopentanoate => (R)-2,3-Dihydroxy-3-methylpentanoate. (R)-2,3-Dihydroxy-3-methylpentanoate + NADP+ <=> (R)-3-Hydroxy-3-methyl-2-oxopentanoate + NADPH + H+ (R05068, EC 1.1.1.86). Catalysed by ketol-acid reductoisomerase: ilvC.
9. (R)-2,3-Dihydroxy-3-methylpentanoate => (S)-3-Methyl-2-oxopentanoic acid. (R)-2,3-Dihydroxy-3-methylpentanoate <=> (S)-3-Methyl-2-oxopentanoic acid + H2O (R05070, EC 4.2.1.9). Catalysed by dihydroxy-acid dehydratase: EKL02_04150.
10. (S)-3-Methyl-2-oxopentanoic acid <=> L-Isoleucine. L-Isoleucine + 2-Oxoglutarate <=> (S)-3-Methyl-2-oxopentanoic acid + L-Glutamate (R02199, EC 2.6.1.42). Catalysed by branched-chain amino acid aminotransferase: EKL02_05300.

[Reaction sequence 2]
1. L-Aspartate => 4-Phospho-L-aspartate. ATP + L-Aspartate <=> ADP + 4-Phospho-L-aspartate (R00480, EC 2.7.2.4). Catalysed by aspartate kinase: EKL02_11955.
2. 4-Phospho-L-aspartate => L-Aspartate 4-semialdehyde. L-Aspartate 4-semialdehyde + Orthophosphate + NADP+ <=> 4-Phospho-L-aspartate + NADPH + H+ (R02291, EC 1.2.1.11). Catalysed by aspartate-semialdehyde dehydrogenase: asd (EKL02_11370).
3. L-Aspartate 4-semialdehyde => (2S,4S)-4-Hydroxy-2,3,4,5-tetrahydrodipicolinate. L-Aspartate 4-semialdehyde + Pyruvate <=> (2S,4S)-4-Hydroxy-2,3,4,5-tetrahydrodipicolinate + H2O (R10147, EC 4.3.3.7). Catalysed by 4-hydroxy-tetrahydrodipicolinate synthase: EKL02_13370.
4. (2S,4S)-4-Hydroxy-2,3,4,5-tetrahydrodipicolinate => 2,3,4,5-Tetrahydrodipicolinate. 2,3,4,5-Tetrahydrodipicolinate + NAD+ + H2O <=> (2S,4S)-4-Hydroxy-2,3,4,5-tetrahydrodipicolinate + NADH + H+ (R04198, EC 1.17.1.8). Catalysed by 4-hydroxy-tetrahydrodipicolinate reductase: EKL02_05040. Alternatively: 2,3,4,5-Tetrahydrodipicolinate + NADP+ + H2O <=> (2S,4S)-4-Hydroxy-2,3,4,5-tetrahydrodipicolinate + NADPH + H+ (R04199, EC 1.17.1.8). Catalysed by 4-hydroxy-tetrahydrodipicolinate reductase: EKL02_05040.
5. 2,3,4,5-Tetrahydrodipicolinate => N-Succinyl-2-L-amino-6-oxoheptanedioate. Succinyl-CoA + 2,3,4,5-Tetrahydrodipicolinate + H2O <=> CoA + N-Succinyl-2-L-amino-6-oxoheptanedioate (R04365, EC 2.3.1.117). Catalysed by 2,3,4,5-tetrahydropyridine-2,6-dicarboxylate N-succinyltransferase: dapD (EKL02_10860).
6. N-Succinyl-2-L-amino-6-oxoheptanedioate => N-Succinyl-LL-2,6-diaminoheptanedioate. N-Succinyl-LL-2,6-diaminoheptanedioate + 2-Oxoglutarate <=> N-Succinyl-2-L-amino-6-oxoheptanedioate + L-Glutamate (R04475, EC 2.6.1.17). Catalysed by acetylornithine/N-succinyldiaminopimelate aminotransferase: EKL02_06670; N-succinyldiaminopimelate aminotransferase: EKL02_10855.
7. N-Succinyl-LL-2,6-diaminoheptanedioate => LL-2,6-Diaminoheptanedioate. N-Succinyl-LL-2,6-diaminoheptanedioate + H2O <=> Succinate + LL-2,6-Diaminoheptanedioate (R02734, EC 3.5.1.18). Catalysed by succinyl-diaminopimelate desuccinylase: EKL02_10875.
8. LL-2,6-Diaminoheptanedioate <=> meso-2,6-Diaminoheptanedioate (R02735, EC 5.1.1.7). Catalysed by diaminopimelate epimerase: EKL02_03330.
9. meso-2,6-Diaminoheptanedioate => L-Lysine. meso-2,6-Diaminoheptanedioate <=> L-Lysine + CO2 (R00451, EC 4.1.1.20). Catalysed by diaminopimelate decarboxylase: lysA (EKL02_17790).

[Reaction sequence 3]
1. 5-Phospho-alpha-D-ribose 1-diphosphate => 1-(5-Phospho-D-ribosyl)-ATP. 1-(5-Phospho-D-ribosyl)-ATP + Diphosphate <=> ATP + 5-Phospho-alpha-D-ribose 1-diphosphate (R01071, EC 2.4.2.17). Catalysed by ATP phosphoribosyltransferase: EKL02_17600; ATP phosphoribosyltransferase regulatory subunit: EKL02_12025.
2. 1-(5-Phospho-D-ribosyl)-ATP => Phosphoribosyl-AMP. 1-(5-Phospho-D-ribosyl)-ATP + H2O <=> Phosphoribosyl-AMP + Diphosphate (R04035, EC 3.6.1.31). Catalysed by phosphoribosyl-ATP pyrophosphohydrolase: EKL02_17560.
3. Phosphoribosyl-AMP => 5-(5-Phospho-D-ribosylaminoformimino)-1-(5-phosphoribosyl)-imidazole-4-carboxamide. Phosphoribosyl-AMP + H2O <=> 5-(5-Phospho-D-ribosylaminoformimino)-1-(5-phosphoribosyl)-imidazole-4-carboxamide (R04037, EC 3.5.4.19). Catalysed by phosphoribosyl-AMP cyclohydrolase: hisI (EKL02_17565).
4. 5-(5-Phospho-D-ribosylaminoformimino)-1-(5-phosphoribosyl)-imidazole-4-carboxamide <=> N-(5'-Phospho-D-1'-ribulosylformimino)-5-amino-1-(5''-phospho-D-ribosyl)-4-imidazolecarboxamide (R04640, EC 5.3.1.16). Catalysed by phosphoribosylformimino-5-aminoimidazole carboxamide ribotide isomerase: hisA (EKL02_17575).
5. N-(5'-Phospho-D-1'-ribulosylformimino)-5-amino-1-(5''-phospho-D-ribosyl)-4-imidazolecarboxamide => D-erythro-1-(Imidazol-4-yl)glycerol 3-phosphate. N-(5'-Phospho-D-1'-ribulosylformimino)-5-amino-1-(5''-phospho-D-ribosyl)-4-imidazolecarboxamide + L-Glutamine <=> D-erythro-1-(Imidazol-4-yl)glycerol 3-phosphate + 1-(5'-Phosphoribosyl)-5-amino-4-imidazolecarboxamide + L-Glutamate (R04558, EC 4.3.2.10). Catalysed by imidazole glycerol-phosphate synthase subunit HisF: hisF (EKL02_02200), hisF (EKL02_17570); imidazole glycerol-phosphate synthase subunit HisH: hisH (EKL02_02195), hisH (EKL02_17580).
6. D-erythro-1-(Imidazol-4-yl)glycerol 3-phosphate => 3-(Imidazol-4-yl)-2-oxopropyl phosphate. D-erythro-1-(Imidazol-4-yl)glycerol 3-phosphate <=> 3-(Imidazol-4-yl)-2-oxopropyl phosphate + H2O (R03457, EC 4.2.1.19). Catalysed by imidazoleglycerol-phosphate dehydratase: hisB (EKL02_17585).
7. 3-(Imidazol-4-yl)-2-oxopropyl phosphate => L-Histidinol phosphate. L-Histidinol phosphate + 2-Oxoglutarate <=> 3-(Imidazol-4-yl)-2-oxopropyl phosphate + L-Glutamate (R03243, EC 2.6.1.9). Catalysed by histidinol-phosphate aminotransferase: EKL02_03610.
8. L-Histidinol phosphate => L-Histidinol. L-Histidinol phosphate + H2O <=> L-Histidinol + Orthophosphate (R03013, EC 3.1.3.15). Catalysed by histidinol-phosphatase: EKL02_05125.
9. L-Histidinol => L-Histidinal. L-Histidinol + NAD+ <=> L-Histidinal + NADH + H+ (R03012, EC 1.1.1.23). Catalysed by histidinol dehydrogenase: hisD (EKL02_17595).
10. L-Histidinal => L-Histidine. L-Histidinal + H2O + NAD+ <=> L-Histidine + NADH + H+ (R01163, EC 1.1.1.23). Catalysed by histidinol dehydrogenase: hisD.

[Reaction sequence 4]
1. Chorismate => Anthranilate. Chorismate + Ammonia <=> Anthranilate + Pyruvate + H2O (R00985, EC 4.1.3.27). Catalysed by anthranilate synthase component I: EKL02_17370; anthranilate synthase component II: EKL02_17375. Alternatively: Chorismate + L-Glutamine <=> Anthranilate + Pyruvate + L-Glutamate (R00986, EC 4.1.3.27). Catalysed by anthranilate synthase component I: EKL02_17370; anthranilate synthase component II: EKL02_17375.
2. Anthranilate => N-(5-Phospho-D-ribosyl)anthranilate. N-(5-Phospho-D-ribosyl)anthranilate + Diphosphate <=> Anthranilate + 5-Phospho-alpha-D-ribose 1-diphosphate (R01073, EC 2.4.2.18). Catalysed by anthranilate phosphoribosyltransferase: trpD (EKL02_17385).
3. N-(5-Phospho-D-ribosyl)anthranilate <=> 1-(2-Carboxyphenylamino)-1-deoxy-D-ribulose 5-phosphate (R03509, EC 5.3.1.24). Catalysed by phosphoribosylanthranilate isomerase: EKL02_11355.
4. 1-(2-Carboxyphenylamino)-1-deoxy-D-ribulose 5-phosphate => Indoleglycerol phosphate. 1-(2-Carboxyphenylamino)-1-deoxy-D-ribulose 5-phosphate <=> Indoleglycerol phosphate + CO2 + H2O (R03508, EC 4.1.1.48). Catalysed by indole-3-glycerol phosphate synthase: trpC (EKL02_17390).
5. Indoleglycerol phosphate => L-Tryptophan. L-Serine + Indoleglycerol phosphate <=> L-Tryptophan + D-Glyceraldehyde 3-phosphate + H2O (R02722, EC 4.2.1.20). Catalysed by tryptophan synthase alpha chain: EKL02_11345; tryptophan synthase beta chain: trpB (EKL02_11350).

[Reaction sequence 5]
1. Glycerone phosphate <=> D-Glyceraldehyde 3-phosphate. D-Glyceraldehyde 3-phosphate <=> Glycerone phosphate (R01015, EC 5.3.1.1). Catalysed by triosephosphate isomerase (TIM): EKL02_11220.
2. D-Glyceraldehyde 3-phosphate <=> 3-Phospho-D-glyceroyl phosphate. D-Glyceraldehyde 3-phosphate + Orthophosphate + NAD+ <=> 3-Phospho-D-glyceroyl phosphate + NADH + H+ (R01061, EC 1.2.1.12). Catalysed by glyceraldehyde 3-phosphate dehydrogenase (phosphorylating): gap (EKL02_14565).
3. 3-Phospho-D-glyceroyl phosphate <=> 3-Phospho-D-glycerate. ATP + 3-Phospho-D-glycerate <=> ADP + 3-Phospho-D-glyceroyl phosphate (R01512, EC 2.7.2.3). Catalysed by phosphoglycerate kinase: EKL02_05315.
4. 3-Phospho-D-glycerate <=> 2-Phospho-D-glycerate. 2-Phospho-D-glycerate <=> 3-Phospho-D-glycerate (R01518, EC 5.4.2.11). Catalysed by 2,3-bisphosphoglycerate-dependent phosphoglycerate mutase: EKL02_03170; 2,3-bisphosphoglycerate-dependent phosphoglycerate mutase: EKL02_17170.
5. 2-Phospho-D-glycerate <=> Phosphoenolpyruvate. 2-Phospho-D-glycerate <=> Phosphoenolpyruvate + H2O (R00658, EC 4.2.1.11). Catalysed by enolase 1/2/3: EKL02_13445.
6. Phosphoenolpyruvate => Pyruvate. ATP + Pyruvate <=> ADP + Phosphoenolpyruvate (R00200, EC 2.7.1.40). Catalysed by pyruvate kinase: pyk (EKL02_05320).

[Reaction sequence 6]
1. L-Aspartate => 4-Phospho-L-aspartate. Reaction R00480 (EKL02_11955), as in step 1 of reaction sequence 2.
2. 4-Phospho-L-aspartate => L-Aspartate 4-semialdehyde. Reaction R02291 (asd), as in step 2 of reaction sequence 2.
3. L-Aspartate 4-semialdehyde => L-Homoserine. L-Homoserine + NAD+ <=> L-Aspartate 4-semialdehyde + NADH + H+ (R01773, EC 1.1.1.3). Catalysed by homoserine dehydrogenase: EKL02_13120. Alternatively: L-Homoserine + NADP+ <=> L-Aspartate 4-semialdehyde + NADPH + H+ (R01775, EC 1.1.1.3). Catalysed by homoserine dehydrogenase: EKL02_13120.
4. L-Homoserine => O-Phospho-L-homoserine. ATP + L-Homoserine <=> ADP + O-Phospho-L-homoserine (R01771, EC 2.7.1.39). Catalysed by homoserine kinase type II: EKL02_17070.
5. O-Phospho-L-homoserine => L-Threonine. O-Phospho-L-homoserine + H2O <=> L-Threonine + Orthophosphate (R01466, EC 4.2.3.1). Catalysed by threonine synthase: EKL02_13110.

[Reaction sequence 7]
1. L-Glutamate => N-Acetyl-L-glutamate. Acetyl-CoA + L-Glutamate <=> CoA + N-Acetyl-L-glutamate (R00259, EC 2.3.1.1). Catalysed by glutamate N-acetyltransferase / amino-acid N-acetyltransferase: argJ (EKL02_04475); amino-acid N-acetyltransferase: EKL02_14065.
2. N-Acetyl-L-glutamate => N-Acetyl-L-glutamate 5-phosphate. ATP + N-Acetyl-L-glutamate <=> ADP + N-Acetyl-L-glutamate 5-phosphate (R02649, EC 2.7.2.8). Catalysed by acetylglutamate kinase: argB (EKL02_03085).
3. N-Acetyl-L-glutamate 5-phosphate => N-Acetyl-L-glutamate 5-semialdehyde. N-Acetyl-L-glutamate 5-semialdehyde + Orthophosphate + NADP+ <=> N-Acetyl-L-glutamate 5-phosphate + NADPH + H+ (R03443, EC 1.2.1.38). Catalysed by N-acetyl-gamma-glutamyl-phosphate reductase: EKL02_17215.
4. N-Acetyl-L-glutamate 5-semialdehyde => N-Acetylornithine. N-Acetylornithine + 2-Oxoglutarate <=> N-Acetyl-L-glutamate 5-semialdehyde + L-Glutamate (R02283, EC 2.6.1.11). Catalysed by acetylornithine/N-succinyldiaminopimelate aminotransferase: EKL02_06670.
5. N-Acetylornithine => L-Ornithine. N-Acetylornithine + L-Glutamate <=> L-Ornithine + N-Acetyl-L-glutamate (R02282, EC 2.3.1.35). Catalysed by glutamate N-acetyltransferase / amino-acid N-acetyltransferase: argJ.

[Reaction sequence 8]
1. D-Fructose 6-phosphate + D-Glyceraldehyde 3-phosphate <=> D-Erythrose 4-phosphate + D-Xylulose 5-phosphate (R01067, EC 2.2.1.1). Catalysed by transketolase: tkt (EKL02_14570).
2. D-Erythrose 4-phosphate + D-Fructose 6-phosphate <=> Sedoheptulose 7-phosphate + D-Glyceraldehyde 3-phosphate. Sedoheptulose 7-phosphate + D-Glyceraldehyde 3-phosphate <=> D-Erythrose 4-phosphate + D-Fructose 6-phosphate (R08575, EC 2.2.1.2). Catalysed by transaldolase: tal (EKL02_14110).
3. Sedoheptulose 7-phosphate + D-Glyceraldehyde 3-phosphate <=> D-Ribose 5-phosphate + D-Xylulose 5-phosphate (R01641, EC 2.2.1.1). Catalysed by transketolase: tkt.
4. D-Xylulose 5-phosphate <=> D-Ribulose 5-phosphate. D-Ribulose 5-phosphate <=> D-Xylulose 5-phosphate (R01529, EC 5.1.3.1). Catalysed by ribulose-phosphate 3-epimerase: EKL02_17360.
5. D-Ribulose 5-phosphate <=> D-Ribose 5-phosphate. D-Ribose 5-phosphate <=> D-Ribulose 5-phosphate (R01056, EC 5.3.1.6). Catalysed by ribose 5-phosphate isomerase A: rpiA (EKL02_14080).

[Reaction sequence 9]
1. Chorismate <=> Prephenate (R01715, EC 5.4.99.5). Catalysed by chorismate mutase / prephenate dehydratase: pheA (EKL02_06280).
2. Prephenate => Phenylpyruvate. Prephenate <=> Phenylpyruvate + H2O + CO2 (R01373, EC 4.2.1.51). Catalysed by chorismate mutase / prephenate dehydratase: pheA.
3. Phenylpyruvate => L-Phenylalanine. L-Phenylalanine + 2-Oxoglutarate <=> Phenylpyruvate + L-Glutamate (R00694, EC 2.6.1.57, 2.6.1.9). Catalysed by histidinol-phosphate aminotransferase: EKL02_03610; aromatic-amino-acid transaminase: EKL02_09915, EKL02_13655.

[Reaction sequence 10]
1. Chorismate => Prephenate. Reaction R01715 (pheA), as in step 1 of reaction sequence 9.
2. Prephenate => 3-(4-Hydroxyphenyl)pyruvate. Prephenate + NAD+ <=> 3-(4-Hydroxyphenyl)pyruvate + CO2 + NADH + H+ (R01728, EC 1.3.1.12). Catalysed by prephenate dehydrogenase: EKL02_06285.
3. 3-(4-Hydroxyphenyl)pyruvate => L-Tyrosine. L-Tyrosine + 2-Oxoglutarate <=> 3-(4-Hydroxyphenyl)pyruvate + L-Glutamate (R00734, EC 2.6.1.57, 2.6.1.9). Catalysed by histidinol-phosphate aminotransferase: EKL02_03610; aromatic-amino-acid transaminase: EKL02_09915, EKL02_13655.

[Reaction sequence 11]
1. Oxaloacetate + Acetyl-CoA => Citrate. Citrate + CoA <=> Acetyl-CoA + H2O + Oxaloacetate (R00351, EC 2.3.3.1, 2.3.3.5). Catalysed by citrate synthase: gltA (EKL02_12200); 2-methylcitrate synthase: EKL02_07715.
2. Citrate => Isocitrate. Citrate <=> cis-Aconitate + H2O (R01325, EC 4.2.1.3). Catalysed by aconitate hydratase: acnA (EKL02_12250); aconitate hydratase 2 / 2-methylisocitrate dehydratase: acnB (EKL02_11095). Then: Isocitrate <=> cis-Aconitate + H2O (R01900, EC 4.2.1.3). Catalysed by aconitate hydratase: acnA; aconitate hydratase 2 / 2-methylisocitrate dehydratase: acnB. Alternatively: Citrate <=> Isocitrate (R01324, EC 4.2.1.3). Catalysed by aconitate hydratase: acnA; aconitate hydratase 2 / 2-methylisocitrate dehydratase: acnB.
3. Isocitrate => 2-Oxoglutarate. Isocitrate + NADP+ <=> Oxalosuccinate + NADPH + H+ (R01899, EC 1.1.1.42). Catalysed by isocitrate dehydrogenase: EKL02_14625. Then: Oxalosuccinate <=> 2-Oxoglutarate + CO2 (R00268, EC 1.1.1.42). Catalysed by isocitrate dehydrogenase: EKL02_14625. Alternatively: Isocitrate + NADP+ <=> 2-Oxoglutarate + CO2 + NADPH + H+ (R00267, EC 1.1.1.42). Catalysed by isocitrate dehydrogenase: EKL02_14625.

[Reaction sequence 12]
1. L-Glutamate => L-Glutamyl 5-phosphate. ATP + L-Glutamate <=> ADP + L-Glutamyl 5-phosphate (R00239, EC 2.7.2.11). Catalysed by glutamate 5-kinase: EKL02_04545.
2. L-Glutamyl 5-phosphate => L-Glutamate 5-semialdehyde. L-Glutamate 5-semialdehyde + Orthophosphate + NADP+ <=> L-Glutamyl 5-phosphate + NADPH + H+ (R03313, EC 1.2.1.41). Catalysed by glutamate-5-semialdehyde dehydrogenase: EKL02_05005.
3. L-Glutamate 5-semialdehyde => (S)-1-Pyrroline-5-carboxylate. L-Glutamate 5-semialdehyde <=> (S)-1-Pyrroline-5-carboxylate + H2O (R03314). Non-enzymatic.
4. (S)-1-Pyrroline-5-carboxylate => L-Proline. L-Proline + NADP+ <=> (S)-1-Pyrroline-5-carboxylate + NADPH + H+ (R01251, EC 1.5.1.2). Catalysed by pyrroline-5-carboxylate reductase: EKL02_16835.

[Reaction sequence 13]
1. Carbamoyl phosphate + L-Ornithine => L-Citrulline. Carbamoyl phosphate + L-Ornithine <=> Orthophosphate + L-Citrulline (R01398, EC 2.1.3.3). Catalysed by ornithine carbamoyltransferase: argF (EKL02_14505).
2. L-Citrulline + L-Aspartate => N-(L-Arginino)succinate. ATP + L-Citrulline + L-Aspartate <=> AMP + Diphosphate + N-(L-Arginino)succinate (R01954, EC 6.3.4.5). Catalysed by argininosuccinate synthase: argG (EKL02_14510).
3. N-(L-Arginino)succinate => L-Arginine + Fumarate. N-(L-Arginino)succinate <=> Fumarate + L-Arginine (R01086, EC 4.3.2.1). Catalysed by argininosuccinate lyase: argH (EKL02_11830).

[Reaction sequence 14 (genes listed for only part of it)]
1. L-Aspartate => 4-Phospho-L-aspartate. Reaction R00480 (EKL02_11955), as in step 1 of reaction sequence 2.
2. 4-Phospho-L-aspartate => L-Aspartate 4-semialdehyde. Reaction R02291 (asd), as in step 2 of reaction sequence 2.
3. L-Aspartate 4-semialdehyde => L-Homoserine. Reaction R01773 (EKL02_13120), as in step 3 of reaction sequence 6. Alternatively: Reaction R01775 (EKL02_13120), as in step 3 of reaction sequence 6.
4. L-Homoserine => O-Succinyl-L-homoserine. Succinyl-CoA + L-Homoserine <=> CoA + O-Succinyl-L-homoserine (R01777, EC 2.3.1.46). Catalysed by homoserine O-acetyltransferase/O-succinyltransferase: EKL02_02755, EKL02_05960.
5. O-Succinyl-L-homoserine => L-Cystathionine. Reaction R03260. No gene is listed for this step.
6. From the product of step 3: L-Homoserine => O-Phospho-L-homoserine. Reaction R01771 (EKL02_17070), as in step 4 of reaction sequence 6.
7. O-Phospho-L-homoserine => L-Cystathionine. Reaction R13363. No gene is listed for this step.
8. L-Cystathionine => L-Homocysteine. L-Cystathionine + H2O <=> L-Homocysteine + Ammonia + Pyruvate (R01286, EC 4.4.1.13). Catalysed by cysteine-S-conjugate beta-lyase: EKL02_08940.
9. L-Homocysteine => L-Methionine. 5-Methyltetrahydrofolate + L-Homocysteine <=> Tetrahydrofolate + L-Methionine (R00946, EC 2.1.1.13). Catalysed by 5-methyltetrahydrofolate--homocysteine methyltransferase: metH (EKL02_02545).

[Reaction sequence 15 (genes listed for only part of it)]
1. Phosphoenolpyruvate + D-Erythrose 4-phosphate => 2-Dehydro-3-deoxy-D-arabino-heptonate 7-phosphate. Phosphoenolpyruvate + D-Erythrose 4-phosphate + H2O <=> 2-Dehydro-3-deoxy-D-arabino-heptonate 7-phosphate + Orthophosphate (R01826, EC 2.5.1.54). Catalysed by 3-deoxy-7-phosphoheptulonate synthase: EKL02_12610, aroG (EKL02_14540).
2. 2-Dehydro-3-deoxy-D-arabino-heptonate 7-phosphate => 3-Dehydroquinate. Reaction R03083. No gene is listed for this step.
3. 3-Dehydroquinate => 3-Dehydroshikimate. 3-Dehydroquinate <=> 3-Dehydroshikimate + H2O (R03084, EC 4.2.1.10). Catalysed by 3-dehydroquinate dehydratase II: aroQ (EKL02_04655).
4. 3-Dehydroshikimate => Shikimate. Shikimate + NADP+ <=> 3-Dehydroshikimate + NADPH + H+ (R02413, EC 1.1.1.25). Catalysed by shikimate dehydrogenase: EKL02_04695.
5. Shikimate => Shikimate 3-phosphate. Reaction R02412. No gene is listed for this step.
6. Shikimate 3-phosphate => 5-O-(1-Carboxyvinyl)-3-phosphoshikimate. Phosphoenolpyruvate + Shikimate 3-phosphate <=> Orthophosphate + 5-O-(1-Carboxyvinyl)-3-phosphoshikimate (R03460, EC 2.5.1.19). Catalysed by 3-phosphoshikimate 1-carboxyvinyltransferase: aroA (EKL02_06290).
7. 5-O-(1-Carboxyvinyl)-3-phosphoshikimate => Chorismate. 5-O-(1-Carboxyvinyl)-3-phosphoshikimate <=> Chorismate + Orthophosphate (R01714, EC 4.2.3.5). Catalysed by chorismate synthase: EKL02_11405.

[Reaction sequence 16 (genes listed for only part of it)]
1. Pyruvate => (R)-2-Methylmalate. Reaction R07399. No gene is listed for this step.
2. (R)-2-Methylmalate => 2-Methylmaleate. (R)-2-Methylmalate <=> 2-Methylmaleate + H2O (R03896, EC 4.2.1.35). Catalysed by 3-isopropylmalate/(R)-2-methylmalate dehydratase large subunit: leuC (EKL02_11390); 3-isopropylmalate/(R)-2-methylmalate dehydratase small subunit: leuD (EKL02_11380).
3. 2-Methylmaleate => D-erythro-3-Methylmalate. 2-Methylmaleate + H2O <=> D-erythro-3-Methylmalate (R03898, EC 4.2.1.35). Catalysed by 3-isopropylmalate/(R)-2-methylmalate dehydratase large subunit: leuC; 3-isopropylmalate/(R)-2-methylmalate dehydratase small subunit: leuD.
4. D-erythro-3-Methylmalate => 2-Oxobutanoate. 2-Oxobutanoate + CO2 + NADH + H+ <=> D-erythro-3-Methylmalate + NAD+ (R00994, EC 1.1.1.85). Catalysed by 3-isopropylmalate dehydrogenase: leuB (EKL02_11375).

[Reaction sequence 17 (genes listed for only part of it)]
1. 3-Phospho-D-glycerate <=> 3-Phosphonooxypyruvate. Reaction R01513. No gene is listed for this step.
2. 3-Phosphonooxypyruvate <=> O-Phospho-L-serine. O-Phospho-L-serine + 2-Oxoglutarate <=> 3-Phosphonooxypyruvate + L-Glutamate (R04173, EC 2.6.1.52). Catalysed by phosphoserine aminotransferase: serC (EKL02_06275).
3. O-Phospho-L-serine => L-Serine. O-Phospho-L-serine + H2O <=> L-Serine + Orthophosphate (R00582, EC 3.1.3.3). Catalysed by phosphoserine phosphatase: serB (EKL02_11090).

[Reaction sequence 18 (genes listed for only part of it)]
1. D-Ribulose 5-phosphate + Formaldehyde <=> D-arabino-Hex-3-ulose 6-phosphate. Reaction R05338. No gene is listed for this step.
2. D-arabino-Hex-3-ulose 6-phosphate <=> D-Fructose 6-phosphate. Reaction R05339. No gene is listed for this step.
3. D-Fructose 6-phosphate <=> D-Fructose 1,6-bisphosphate. ATP + D-Fructose 6-phosphate <=> ADP + D-Fructose 1,6-bisphosphate (R00756, EC 2.7.1.11). Catalysed by ATP-dependent phosphofructokinase / diphosphate-dependent phosphofructokinase: EKL02_02335.
4. D-Fructose 1,6-bisphosphate <=> D-Glyceraldehyde 3-phosphate. D-Fructose 1,6-bisphosphate <=> Glycerone phosphate + D-Glyceraldehyde 3-phosphate (R01068, EC 4.1.2.13). Catalysed by fructose-bisphosphate aldolase, class II: EKL02_05325.

[Further reactions]
  L-Threonine => 2-Oxobutanoate. L-Threonine <=> 2-Oxobutanoate + Ammonia (R00996, EC 4.3.1.19). Catalysed by threonine dehydratase: ilvA (EKL02_03900).
  L-Methionine => S-Adenosyl-L-methionine. Orthophosphate + Diphosphate + S-Adenosyl-L-methionine <=> ATP + L-Methionine + H2O (R00177, EC 2.5.1.6). Catalysed by S-adenosylmethionine synthetase: EKL02_03345.
  S-Adenosyl-L-homocysteine => S-Ribosyl-L-homocysteine. S-Adenosyl-L-homocysteine + H2O <=> S-Ribosyl-L-homocysteine + Adenine (R00194, EC 3.2.2.9). Catalysed by adenosylhomocysteine nucleosidase: EKL02_05715.
  Prephenate => L-Arogenate. Oxaloacetate + L-Arogenate <=> L-Aspartate + Prephenate (R01731, EC 2.6.1.57). Catalysed by aromatic-amino-acid transaminase: EKL02_09915, EKL02_13655.
  L-Arogenate => L-Phenylalanine. L-Arogenate <=> L-Phenylalanine + H2O + CO2 (R00691, EC 4.2.1.51). Catalysed by chorismate mutase / prephenate dehydratase: pheA.
  L-Serine => O-Acetyl-L-serine. L-Serine + Acetyl-CoA <=> O-Acetyl-L-serine + CoA (R00586, EC 2.3.1.30). Catalysed by serine O-acetyltransferase: EKL02_06955, cysE (EKL02_11995).
  D-Ribose 5-phosphate => 5-Phospho-alpha-D-ribose 1-diphosphate. ATP + D-Ribose 5-phosphate <=> AMP + 5-Phospho-alpha-D-ribose 1-diphosphate (R01049, EC 2.7.6.1). Catalysed by ribose-phosphate pyrophosphokinase: EKL02_03835, EKL02_13860.
  3-Methyl-2-oxobutanoic acid => alpha-Isopropylmalate. alpha-Isopropylmalate + CoA <=> Acetyl-CoA + 3-Methyl-2-oxobutanoic acid + H2O (R01213, EC 2.3.3.13). Catalysed by 2-isopropylmalate synthase: leuA (EKL02_01620), EKL02_11245.
  alpha-Isopropylmalate => (2R,3S)-3-Isopropylmalate. (2R,3S)-3-Isopropylmalate <=> alpha-Isopropylmalate (R10170, EC 4.2.1.33). Catalysed by 3-isopropylmalate/(R)-2-methylmalate dehydratase large subunit: leuC; 3-isopropylmalate/(R)-2-methylmalate dehydratase small subunit: leuD.
  (2R,3S)-3-Isopropylmalate => 4-Methyl-2-oxopentanoate. (2R,3S)-3-Isopropylmalate + NAD+ <=> 4-Methyl-2-oxopentanoate + CO2 + NADH + H+ (R10052, EC 1.1.1.85). Catalysed by 3-isopropylmalate dehydrogenase: leuB.
  L-Aspartate => L-Asparagine. ATP + L-Aspartate + L-Glutamine + H2O <=> AMP + Diphosphate + L-Asparagine + L-Glutamate (R00578, EC 6.3.5.4). Catalysed by asparagine synthase (glutamine-hydrolysing): asnB (EKL02_02150).
  L-Glutamate => L-Glutamine. ATP + L-Glutamate + Ammonia <=> ADP + Orthophosphate + L-Glutamine (R00253, EC 6.3.1.2). Catalysed by glutamine synthetase: glnA (EKL02_07860).
  L-Glutamine => L-Glutamate. 2 L-Glutamate + NADP+ <=> L-Glutamine + 2-Oxoglutarate + NADPH + H+ (R00114, EC 1.4.1.13). Catalysed by glutamate synthase (NADPH) large chain: EKL02_17660; glutamate synthase (NADPH) small chain: EKL02_17655.
  Glycine <=> L-Serine. 5,10-Methylenetetrahydrofolate + Glycine + H2O <=> Tetrahydrofolate + L-Serine (R00945, EC 2.1.2.1). Catalysed by glycine hydroxymethyltransferase: EKL02_14325.
  L-Serine => Pyruvate. L-Serine <=> Pyruvate + Ammonia (R00220, EC 4.3.1.19). Catalysed by threonine dehydratase: ilvA.
  2-Oxoglutarate <=> L-Glutamate. L-Alanine + 2-Oxoglutarate <=> Pyruvate + L-Glutamate (R00258, EC 2.6.1.2). Catalysed by alanine-synthesizing transaminase: EKL02_13125.
  (S)-1-Pyrroline-5-carboxylate => L-Proline. L-Proline + NAD+ <=> (S)-1-Pyrroline-5-carboxylate + NADH + H+ (R01248, EC 1.5.1.2). Catalysed by pyrroline-5-carboxylate reductase: EKL02_16835.
  O-Acetyl-L-serine => S-Sulfo-L-cysteine. O-Acetyl-L-serine + Thiosulfate <=> S-Sulfo-L-cysteine + Acetate (R03132, EC 2.5.1.144). Catalysed by S-sulfo-L-cysteine synthase (O-acetyl-L-serine-dependent): cysM (EKL02_06335).
  L-Histidinol => L-Histidine. L-Histidinol + 2 NAD+ + H2O <=> L-Histidine + 2 NADH + 2 H+ (R01158, EC 1.1.1.23). Catalysed by histidinol dehydrogenase: hisD.
  L-Leucine <=> 4-Methyl-2-oxopentanoate. L-Leucine + 2-Oxoglutarate <=> 4-Methyl-2-oxopentanoate + L-Glutamate (R01090, EC 2.6.1.42). Catalysed by branched-chain amino acid aminotransferase: EKL02_05300.

This pathway is Biosynthesis of amino acids - Janthinobacterium sp. 17J80-10.
KEGG pathway jaj01230
Class: Pathway map

This map presents a modular architecture of the biosynthesis pathways of twenty amino acids, which may be viewed as consisting of the core part and its extensions. The core part is the KEGG module for conversion of three-carbon compounds from glyceraldehyde-3P to pyruvate, together with the pathways around serine and glycine. This KEGG module is the most conserved one in the KEGG MODULE database and is found in almost all the completely sequenced genomes. The extensions are the pathways containing the reaction modules RM001, RM033, RM032, and RM002 for biosynthesis of branched-chain amino acids (left) and basic amino acids (bottom), and the pathways for biosynthesis of histidine and aromatic amino acids (top right). It is interesting to note that the so-called essential amino acids that cannot be synthesized in human and other organisms generally appear in these extensions. Furthermore, the bottom extension of basic amino acids appears to be most divergent containing multiple pathways for lysine biosynthesis and multiple gene sets for arginine biosynthesis.

[Modules complete in this genome]
  Valine/isoleucine biosynthesis, pyruvate => valine / 2-oxobutanoate => isoleucine (M00019)
  Tryptophan biosynthesis, chorismate => tryptophan (M00023)
  Phenylalanine biosynthesis, chorismate => phenylpyruvate => phenylalanine (M00024)
  Tyrosine biosynthesis, chorismate => HPP => tyrosine (M00025)
  Histidine biosynthesis, PRPP => histidine (M00026)
  Ornithine biosynthesis, glutamate => ornithine (M00028)
  Citrate cycle, first carbon oxidation, oxaloacetate => 2-oxoglutarate (M00010)
  Glycolysis, core module involving three-carbon compounds (M00002)
  PRPP biosynthesis, ribose-5P => PRPP (M00005)
  Pentose phosphate pathway, non-oxidative phase, fructose-6P => ribose-5P (M00007)
  Proline biosynthesis, glutamate => proline (M00015)
  Lysine biosynthesis, succinyl-DAP pathway, aspartate => lysine (M00016)
  Threonine biosynthesis, aspartate => homoserine => threonine (M00018)
  Isoleucine biosynthesis, threonine => 2-oxobutanoate => isoleucine (M00570)
  Leucine biosynthesis, 2-oxoisovalerate => 2-oxoisocaproate (M00432)
  Arginine biosynthesis, ornithine => arginine (M00844)
